Peptidoglycan biosynthesis in Lentilactobacillus curieae
Subsystem of KBase model GCF_000785105.2, a genome-scale metabolic model of Lentilactobacillus curieae. It holds 7 reactions and 3 genes.
The model file names no subsystems; reactions are grouped by the subsystem or pathway that their identifiers have in BiGG, VMH, KEGG or MetaCyc, so a group may be only a fragment of its pathway.

1. Undecaprenyl-diphosphate phosphohydrolase, EC 3.6.1.27
   H2O + Bactoprenyl diphosphate => Phosphate + 2 H+ + Undecaprenylphosphate  (cytosol)
   KEGG R05627

2. UDPMurAc(oyl-L-Ala-D-gamma-Glu-L-Lys-D-Ala-D-Ala):undecaprenyl-phosphate phospho-N-acetylmuramoyl-pentapeptide-transferase, EC 2.7.8.13
   Undecaprenylphosphate + UDPMurAc(oyl-L-Ala-D-gamma-Glu-L-Lys-D-Ala-D-Ala) <=> UMP + MurAc(oyl-L-Ala-D-gamma-Glu-L-Lys-D-Ala-D-Ala)-diphospho- undecaprenol  (cytosol)
   Genes: PL11_RS00825
   KEGG R05629

3. UDP-N-acetylmuramoyl-L-alanyl-gamma-D-glutamyl-meso-2,6-diaminopimeloyl-D-alanyl-D-alanine:undecaprenyl-phosphate phospho-N-acetylmuramoyl-pentapeptide-transferase, EC 2.7.8.13
   Undecaprenylphosphate + UDP-N-acetylmuramoyl-L-alanyl-D-glutamyl-6-carboxy-L-lysyl-D-alanyl- D-alanine <=> UMP + Undecaprenyl-diphospho-N-acetylmuramoyl-L-alanyl-D-glutamyl-meso-2-6-diaminopimeloyl-D-alanyl-D-alanine  (cytosol)
   Genes: PL11_RS00825
   KEGG R05630

4. UDP-N-acetyl-D-glucosamine:undecaprenyl-diphospho-N-acetylmuramoyl-L-alanyl-gamma-D-glutamyl-meso-2,6-diaminopimeloyl-D-alanyl-D-alanine 4-beta-N-acetylglucosaminlytransferase, EC 2.4.1.227
   UDP-N-acetylglucosamine + Undecaprenyl-diphospho-N-acetylmuramoyl-L-alanyl-D-glutamyl-meso-2-6-diaminopimeloyl-D-alanyl-D-alanine <=> UDP + Undecaprenyl-diphospho-N-acetylmuramoyl--N-acetylglucosamine-L-ala-D-glu-meso-2-6-diaminopimeloyl-D-ala-D-ala  (cytosol)
   Genes: PL11_RS00815
   KEGG R05032

5. Undecaprenyl-diphospho-N-acetylmuramoyl-(N-acetylglucosamine)-, EC 6.3.1.2
   ATP + NH3 + Undecaprenyl-diphospho-N-acetylmuramoyl--N-acetylglucosamine-L-ala-D-glu-meso-2-6-diaminopimeloyl-D-ala-D-ala => ADP + Phosphate + H+ + Undecaprenyl-diphospho-N-acetylmuramoyl-(N-acetylglucosamine)-L-alanyl-D-glutaminyl-meso-2,6-diaminopimeloyl-D-alanyl-D-alanine  (cytosol)
   Genes: PL11_RS08710

6. UDP-N-acetyl-D-glucosamine:N-acetyl-alpha-D-muramyl(oyl-L-Ala-gamma-D-Glu-L-Lys-D-Ala-D-Ala)-diphosphoundecaprenol 4-beta-N-acetylglucosaminlytransferase, EC 2.4.1.227
   UDP-N-acetylglucosamine + MurAc(oyl-L-Ala-D-gamma-Glu-L-Lys-D-Ala-D-Ala)-diphospho- undecaprenol <=> UDP + Undecaprenyl-diphospho-N-acetylmuramoyl-(N-acetylglucosamine)-L-alanyl-gamma-D-glutamyl-L-lysyl-D-alanyl-D-alanine  (cytosol)
   Genes: PL11_RS00815
   KEGG R05662

7. Undecaprenyl-diphospho-N-acetylmuramoyl-(N-acetylglucosamine)-L-alanyl-gamma-D-glutamyl-L-lysyl-D-alanyl-D-alanine:ammonia ligase (ADP-forming), EC 6.3.5.-
   ATP + NH3 + Undecaprenyl-diphospho-N-acetylmuramoyl-(N-acetylglucosamine)-L-alanyl-gamma-D-glutamyl-L-lysyl-D-alanyl-D-alanine => ADP + Phosphate + H+ + Undecaprenyl-diphospho-N-acetylmuramoyl-(N-acetylglucosamine)-L-alanyl-D-isoglutaminyl-L-lysyl-D-alanyl-D-alanine  (cytosol)
   Genes: PL11_RS08710
   KEGG R05030

Genes: PL11_RS00815, PL11_RS00825, PL11_RS08710